Cardiolipin Biosynthesis CL(a-13:0/16:0/18:2(9Z,11Z)/23:0) (SMP0684790)

Organism: Rattus norvegicus
Category: Metabolite Pathway / Metabolic
Propagated by homology from SMP0234689

Summary:
Cardiolipin (CL) is an important component of the inner mitochondrial membrane where it constitutes about 20% of the total lipid composition. It is essential for the optimal function of numerous enzymes that are involved in mitochondrial energy metabolism (Wikipedia). Cardiolipin biosynthesis occurs mainly in the mitochondria, but there also exists an alternative synthesis route for CDP-diacylglycerol that takes place in the endoplasmic reticulum. This second route may supplement this pathway. All membrane-localized enzymes are coloured dark green in the image. First, dihydroxyacetone phosphate (or glycerone phosphate) from glycolysis is used by the cytosolic enzyme glycerol-3-phosphate dehydrogenase [NAD(+)] to synthesize sn-glycerol 3-phosphate. Second, the mitochondrial outer membrane enzyme glycerol-3-phosphate acyltransferase esterifies an acyl-group to the sn-1 position of sn-glycerol 3-phosphate to form 1-acyl-sn-glycerol 3-phosphate (lysophosphatidic acid or LPA). Third, the enzyme 1-acyl-sn-glycerol-3-phosphate acyltransferase converts LPA into phosphatidic acid (PA or 1,2-diacyl-sn-glycerol 3-phosphate) by esterifying an acyl-group to the sn-2 position of the glycerol backbone. PA is then transferred to the inner mitochondrial membrane to continue cardiolipin synthesis. Fourth, magnesium-dependent phosphatidate cytidylyltransferase catalyzes the conversion of PA into CDP-diacylglycerol. Fifth, CDP-diacylglycerol--glycerol-3-phosphate 3-phosphatidyltransferase synthesizes phosphatidylglycerophosphate (PGP). Sixth, phosphatidylglycerophosphatase and protein-tyrosine phosphatase dephosphorylates PGP to form phosphatidylglycerol (PG). Last, cardiolipin synthase catalyzes the synthesis of cardiolipin by transferring a phosphatidyl group from a second CDP-diacylglycerol to PG. It requires a divalent metal cation cofactor.

References:
PMID 15057822, PMID 22673903, PMID 15489334, PMID 15632090